Cardiolipin Biosynthesis CL(18:2(9Z,12Z)/22:5(7Z,10Z,13Z,16Z,19Z)/20:4(5Z,8Z,11Z,14Z)/22:5(7Z,10Z,13Z,16Z,19Z)) (SMP0079712, PW080728)

Organism: Bos taurus
Category: Metabolic

Description
Cardiolipin (CL) is an important component of the inner mitochondrial membrane where it constitutes about 20% of the total lipid composition. It is essential for the optimal function of numerous enzymes that are involved in mitochondrial energy metabolism. (Wikipedia) Cardiolipin biosynthesis occurs mainly in the mitochondria, but there also exists an alternative synthesis route for CDP-diacylglycerol that takes place in the endoplasmic reticulum. This second route may supplement this pathway. All membrane-localized enzymes are coloured dark green in the image. First, dihydroxyacetone phosphate (or glycerone phosphate) from glycolysis is used by the cytosolic enzyme glycerol-3-phosphate dehydrogenase [NAD(+)] to synthesize sn-glycerol 3-phosphate. Second, the mitochondrial outer membrane enzyme glycerol-3-phosphate acyltransferase esterifies an acyl-group to the sn-1 position of sn-glycerol 3-phosphate to form 1-acyl-sn-glycerol 3-phosphate (lysophosphatidic acid or LPA). Third, the enzyme 1-acyl-sn-glycerol-3-phosphate acyltransferase converts LPA into phosphatidic acid (PA or 1,2-diacyl-sn-glycerol 3-phosphate) by esterifying an acyl-group to the sn-2 position of the glycerol backbone. PA is then transferred to the inner mitochondrial membrane to continue cardiolipin synthesis. Fourth, magnesium-dependent phosphatidate cytidylyltransferase catalyzes the conversion of PA into CDP-diacylglycerol. Fifth, CDP-diacylglycerol--glycerol-3-phosphate 3-phosphatidyltransferase synthesizes phosphatidylglycerophosphate (PGP). Sixth, phosphatidylglycerophosphatase and protein-tyrosine phosphatase dephosphorylates PGP to form phosphatidylglycerol (PG). Last, cardiolipin synthase catalyzes the synthesis of cardiolipin by transferring a phosphatidyl group from a second CDP-diacylglycerol to PG. It requires a divalent metal cation cofactor.

Proteins
Glycerol-3-phosphate dehydrogenase [NAD(+)], cytoplasmic (GPD1, Q5EA88); Phosphatidate cytidylyltransferase 2 (CDS2, A0JNC1); Dihydroxyacetone phosphate acyltransferase (GNPAT, A4IF87); CDP-diacylglycerol--glycerol-3-phosphate 3-phosphatidyltransferase, mitochondrial (PGS1, Q2KJ28); CRLS1 protein (CRLS1, A5PJS7); Protein tyrosine phosphatase, mitochondrial 1 (PTPMT1, Q2NKZ7); 1-acyl-sn-glycerol-3-phosphate acyltransferase delta (AGPAT4, Q5E9R2)

Metabolites
CDP-DG(18:2(9Z,12Z)/22:5(7Z,10Z,13Z,16Z,19Z)); CDP-DG(20:4(5Z,8Z,11Z,14Z)/22:5(7Z,10Z,13Z,16Z,19Z)); CL(18:2(9Z,12Z)/22:5(7Z,10Z,13Z,16Z,19Z)/20:4(5Z,8Z,11Z,14Z)/22:5(7Z,10Z,13Z,16Z,19Z)); Clupanodonoyl-CoA; Coenzyme A; Cytidine monophosphate; Cytidine triphosphate; Dihydroxyacetone phosphate; Glycerol 3-phosphate; Hydrogen Ion; LPA(18:2(9Z,12Z)/0:0); Linoleoyl-CoA; NAD; NADH; PA(18:2(9Z,12Z)/22:5(7Z,10Z,13Z,16Z,19Z)); PG(18:2(9Z,12Z)/22:5(7Z,10Z,13Z,16Z,19Z)); PGP(18:2(9Z,12Z)/22:5(7Z,10Z,13Z,16Z,19Z)); Phosphate; Pyrophosphate; Water

Steps
1. NADH + Dihydroxyacetone phosphate + Hydrogen Ion => NAD + Glycerol 3-phosphate; catalyst: Glycerol-3-phosphate dehydrogenase [NAD(+)], cytoplasmic (GPD1)
2. Linoleoyl-CoA + Glycerol 3-phosphate => Coenzyme A + LPA(18:2(9Z,12Z)/0:0); catalyst: Dihydroxyacetone phosphate acyltransferase (GNPAT)
3. Clupanodonoyl-CoA + LPA(18:2(9Z,12Z)/0:0) => Coenzyme A + PA(18:2(9Z,12Z)/22:5(7Z,10Z,13Z,16Z,19Z)); catalyst: 1-acyl-sn-glycerol-3-phosphate acyltransferase delta (AGPAT4)
4. Transport: PA(18:2(9Z,12Z)/22:5(7Z,10Z,13Z,16Z,19Z)) [Mitochondrial Outer Membrane] => PA(18:2(9Z,12Z)/22:5(7Z,10Z,13Z,16Z,19Z)) [Mitochondrial Inner Membrane]
5. PA(18:2(9Z,12Z)/22:5(7Z,10Z,13Z,16Z,19Z)) + Cytidine triphosphate => CDP-DG(18:2(9Z,12Z)/22:5(7Z,10Z,13Z,16Z,19Z)) + Pyrophosphate; catalyst: Phosphatidate cytidylyltransferase 2 (CDS2); EC 2.7.7.41
6. CDP-DG(18:2(9Z,12Z)/22:5(7Z,10Z,13Z,16Z,19Z)) + Glycerol 3-phosphate => Cytidine monophosphate + PGP(18:2(9Z,12Z)/22:5(7Z,10Z,13Z,16Z,19Z)); catalyst: CDP-diacylglycerol--glycerol-3-phosphate 3-phosphatidyltransferase, mitochondrial (PGS1); EC 2.7.8.5
7. Water + PGP(18:2(9Z,12Z)/22:5(7Z,10Z,13Z,16Z,19Z)) => PG(18:2(9Z,12Z)/22:5(7Z,10Z,13Z,16Z,19Z)) + Phosphate; catalyst: Protein tyrosine phosphatase, mitochondrial 1 (PTPMT1)
8. CDP-DG(20:4(5Z,8Z,11Z,14Z)/22:5(7Z,10Z,13Z,16Z,19Z)) + PG(18:2(9Z,12Z)/22:5(7Z,10Z,13Z,16Z,19Z)) => Cytidine monophosphate + CL(18:2(9Z,12Z)/22:5(7Z,10Z,13Z,16Z,19Z)/20:4(5Z,8Z,11Z,14Z)/22:5(7Z,10Z,13Z,16Z,19Z)); catalyst: CRLS1 protein (CRLS1)

Linked pathways
Glycolysis via Dihydroxyacetone phosphate